# Mismatch repair - Campylobacter subantarcticus LMG 24377
KEGG pathway csf03430
Organism: Campylobacter subantarcticus LMG 24377 (Prokaryotes > Bacteria > Campylobacterota > Campylobacter)
Derived from the reference map by orthology, which does not show that the pathway is active here.
Class: Genetic Information Processing > Replication and repair

## Genes
  mutS2 (CSUB8523_1428): DNA mismatch binding protein, MutS2 family [K07456]
  rep (CSUB8523_0920): ATP-dependent DNA helicase [K03657; EC 5.6.2.4]
  CSUB8523_1327: UvrD/REP family helicase [K03657; EC 5.6.2.4]
  xseA (CSUB8523_1629): exodeoxyribonuclease VII, large subunit [K03601; EC 3.1.11.6]
  xseB (CSUB8523_1433): exodeoxyribonuclease VII, small subunit [K03602; EC 3.1.11.6]
  recJ (CSUB8523_0011): single-stranded DNA-specific exonuclease [K07462; EC 3.1.-.-]
  ssb (CSUB8523_1224): single-strand DNA binding protein [K03111]
  CSUB8523_0706: single-strand DNA binding protein [K03111]
  dnaE (CSUB8523_1158): DNA polymerase III, alpha subunit [K02337; EC 2.7.7.7]
  dnaN (CSUB8523_0002): DNA polymerase III, beta subunit [K02338; EC 2.7.7.7]
  dnaX (CSUB8523_0491): DNA polymerase III, gamma and tau subunits [K02343; EC 2.7.7.7]
  holA (CSUB8523_1222): DNA polymerase III, delta subunit [K02340; EC 2.7.7.7]
  holB (CSUB8523_0804): DNA polymerase III, delta prime subunit [K02341; EC 2.7.7.7]
  dnaQ (CSUB8523_1298): DNA polymerase III, epsilon subunit [K02342; EC 2.7.7.7]
  ligA (CSUB8523_0806): DNA ligase, NAD-dependent [K01972; EC 6.5.1.2]
  CSUB8523_0977: DNA adenine methyltransferase [K06223; EC 2.1.1.72]
